output_orthofinder_from_UTI89 (PaulineGHG/aucomana): L-arginine degradation II (AST pathway)
Organism: an organism or community that the file does not name
5 reactions and 5 genes.

reaction | equation | compartment | EC | gene rule | PMID
arginine N-succinyltransferase | L-arginine + succinyl-CoA => H+ + N2-succinyl-L-arginine + CoA | cytosol | - | LF82_0180 | -
succinylarginine dihydrolase | 2 H+ + N2-succinyl-L-arginine + 2 H2O => 2 ammonium + N2-succinyl-L-ornithine + CO2 | cytosol | - | LF82_0181 | -
succinylornithine transaminase | N2-succinyl-L-ornithine + 2-oxoglutarate <=> L-glutamate + N2-succinyl-L-glutamate 5-semialdehyde | cytosol | - | LF82_0182 | -
succinylglutamic semialdehyde dehydrogenase | N2-succinyl-L-glutamate 5-semialdehyde + NAD+ + H2O => N2-succinylglutamate + NADH + 2 H+ | cytosol | - | LF82_0183 | -
succinylglutamate desuccinylase | N2-succinylglutamate + H2O => L-glutamate + succinate | cytosol | - | LF82_0184 | -

Genes: LF82_0180, LF82_0181, LF82_0183, LF82_0184, LF82_0182